Model Exported from COBRA Toolbox (cnapy-org/CNApy-projects): Valine, leucine, and isoleucine metabolism
Organism: Escherichia coli str. K-12 substr. MG1655
16 reactions and 15 genes.
The model file names no subsystems; reactions are grouped by the subsystem or pathway that their identifiers have in BiGG, VMH, KEGG or MetaCyc, so a group may be only a fragment of its pathway.

reaction | equation | compartment | EC | gene rule | PMID
Dihydroxy-acid dehydratase (2,3-dihydroxy-3-methylbutanoate) | (R)-2,3-Dihydroxy-3-methylbutanoate -> 3-Methyl-2-oxobutanoate + H2O | cytoplasm | 4.2.1.9 | ilvD [b3771] | -
2-isopropylmalate synthase | Acetyl-CoA + 3-Methyl-2-oxobutanoate + H2O -> 3-Carboxy-3-hydroxy-4-methylpentanoate + CoA + H+ | cytoplasm | 2.3.3.13 | leuA [b0074] | -
2-isopropylmalate hydratase | 2-Isopropylmaleate + H2O <-> 3-Carboxy-3-hydroxy-4-methylpentanoate | cytoplasm | 4.2.1.33 | leuD [b0071] and leuC [b0072] | -
Valine transaminase | 2-Oxoglutarate + L-Valine <-> 3-Methyl-2-oxobutanoate + L-Glutamate | cytoplasm | 2.6.1.42, 2.6.1.6 | ilvE [b3770] | -
Valine-pyruvate aminotransferase | 3-Methyl-2-oxobutanoate + L-Alanine <-> Pyruvate + L-Valine | cytoplasm | 2.6.1.66 | avtA [b3572] | -
2-aceto-2-hydroxybutanoate synthase | 2-Oxobutanoate + H+ + Pyruvate -> (S)-2-Aceto-2-hydroxybutanoate + CO2 | cytoplasm | 2.2.1.6 | (ilvN [b3670] and ilvB [b3671]) or (ilvI [b0077] and ilvH [b0078]) | -
Ketol-acid reductoisomerase (2-Acetolactate) | (S)-2-Aceto-2-hydroxybutanoate + H+ + NADPH <-> (R)-2,3-Dihydroxy-3-methylpentanoate + NADP+ | cytoplasm | 1.1.1.86 | ilvC [b3774] | -
Dihydroxy-acid dehydratase (2,3-dihydroxy-3-methylpentanoate) | (R)-2,3-Dihydroxy-3-methylpentanoate -> (S)-3-Methyl-2-oxopentanoate + H2O | cytoplasm | 4.2.1.9 | ilvD [b3771] | -
Isoleucine transaminase | 2-Oxoglutarate + L-Isoleucine <-> (S)-3-Methyl-2-oxopentanoate + L-Glutamate | cytoplasm | 2.6.1.42 | ilvE [b3770] | -
Leucine transaminase (irreversible) | 4-Methyl-2-oxopentanoate + L-Glutamate -> 2-Oxoglutarate + L-Leucine | cytoplasm | 2.6.1.42, 2.6.1.6, 2.6.1.67 | ilvE [b3770] or tyrB [b4054] | -
Acetolactate synthase | H+ + 2 Pyruvate -> (S)-2-Acetolactate + CO2 | cytoplasm | 2.2.1.6 | (ilvN [b3670] and ilvB [b3671]) or (ilvI [b0077] and ilvH [b0078]) | -
Ketol-acid reductoisomerase (2,3-dihydroxy-3-methylbutanoate) | (R)-2,3-Dihydroxy-3-methylbutanoate + NADP+ <-> (S)-2-Acetolactate + H+ + NADPH | cytoplasm | 1.1.1.86, 1.1.1.383 | ilvC [b3774] | -
3-isopropylmalate dehydrogenase | 3-Carboxy-2-hydroxy-4-methylpentanoate + NAD+ -> 3-Carboxy-4-methyl-2-oxopentanoate + H+ + NADH | cytoplasm | 1.1.1.85 | leuB [b0073] | -
2-Oxo-4-methyl-3-carboxypentanoate decarboxylation | 3-Carboxy-4-methyl-2-oxopentanoate + H+ -> 4-Methyl-2-oxopentanoate + CO2 | cytoplasm | 1.1.1.85 | none (spontaneous) | -
3-isopropylmalate dehydratase | 3-Carboxy-2-hydroxy-4-methylpentanoate <-> 2-Isopropylmaleate + H2O | cytoplasm | 4.2.1.33 | leuD [b0071] and leuC [b0072] | -
L-threonine deaminase | L-Threonine -> 2-Oxobutanoate + Ammonium | cytoplasm | 4.3.1.19 | tdcB [b3117] or ilvA [b3772] | -